Thiamine metabolism in an organism or community that the file does not name
Subsystem of SRR9275336.asm1 (Gibbons-Lab/2021_microbiome_course_data), a genome-scale metabolic model of an organism or community that the file does not name. It holds 4 reactions and 2 genes.
The model file names no subsystems; reactions are grouped by the subsystem or pathway that their identifiers have in BiGG, VMH, KEGG or MetaCyc, so a group may be only a fragment of its pathway.

- 5-amino-1-(5-phospho-D-ribosyl)imidazole + 2 H+ => 4-Amino-5-hydroxymethyl-2-methylpyrimidine + Glycolaldehyde + Phosphate in the cytosol. 4 amino 5 hydroxymethyl 2 methylpyrimidine synthetase, encoded by k141_95_17. MetaNetX MNXR95632.
- H2O + Thiamin monophosphate => Phosphate + Thiamin in the cytosol. Thiamin phosphatase (EC 3.1.3.2), no gene assigned. MetaNetX MNXR138861.
- H2O + Thiamin => 4-Amino-5-hydroxymethyl-2-methylpyrimidine + 4-Methyl-5-(2-hydroxyethyl)-thiazole + H+ in the cytosol. Thiaminase (EC 3.5.99.2), no gene assigned. MetaNetX MNXR138876.
- L-Cysteine + 1-deoxy-D-xylulose + Oxidized ferredoxin + L-Tyrosine => 4-Hydroxy-benzyl alcohol + 4-Methyl-5-(2-hydroxyethyl)-thiazole + CO2 + Reduced ferredoxin + H2O + 2 H+ + Ammonium + Pyruvate in the cytosol. Thiazole synthesis from xylulose, encoded by k141_66_116. MetaNetX MNXR104863.